698950.3 (emmamglass/bacterialvaginosis_interactions): Arginine and proline metabolism
Organism: Gardnerella vaginalis 284V
14 reactions and 11 genes.
The model file names no subsystems; reactions are grouped by the subsystem or pathway that their identifiers have in BiGG, VMH, KEGG or MetaCyc, so a group may be only a fragment of its pathway.
Gene identifiers with a prefix, such as lagg:B0E33_10030, appear to be sequence matches in KEGG and can belong to other species.

reaction | equation | compartment | EC | gene rule | PMID
4-Guanidinobutanamide amidohydrolase | 4-Guanidinobutanamide + H2O → 4-Guanidinobutanoate + NH3 | cytosol | 3.5.1.4 | lagg:B0E33_10030 or vei:Veis_0353 | -
L-erythro-4-Hydroxyglutamate:2-oxoglutarate aminotransferase | 2-Oxoglutarate + (2S,4R)-2-amino-4-hydroxypentanedioate ⇌ (2R)-2-hydroxy-4-oxopentanedioate + L-Glutamate | cytosol | 2.6.1.1, 2.6.1.23 | gvg:HMPREF0421_20325 | -
Amino-Acid N-Acetyltransferase | Acetyl-CoA + L-Glutamate → N-Acetyl-L-glutamate + CoA + H+ | cytosol | 2.3.1.1 | cig:E7741_00380 | -
ATP-L-glutamate 5-phosphotransferase | ATP + L-Glutamate ⇌ ADP + L-Glutamyl 5-phosphate | cytosol | 2.7.2.11 | gvg:HMPREF0421_20324 | -
Glutamate-5-Semialdehyde Dehydrogenase, Glyoxysome | L-Glutamyl 5-phosphate + NADPH + H+ → L-Glutamate5-semialdehyde + NADP + Phosphate | cytosol | 1.2.1.41 | gvh:HMPREF9231_0705 | -
Acetyl-Coa:Putrescine N-Acetyltransferase | Putrescine + Acetyl-CoA → N-Acetylputrescine + CoA + H+ | cytosol | 2.3.1.57 | frf:LO80_03075 | -
rxn05124 | gamma-L-Glutamylputrescine + H2O + O2 → gamma-glutamyl-gamma-butyraldehyde + H2O2 + NH3 | cytosol | 1.4.3.-, 1.4.3.M3 | bac:BamMC406_5161 | -
L-Ornithine Ammonia-Lyase (Cyclizing; L-Proline-Forming) | Ornithine → L-Proline + NH3 | cytosol | 4.3.1.12 | car:cauri_1343 | -
Proline Racemase | L-Proline → D-Proline | cytosol | 5.1.1.4 | hdi:HDIA_0807 | -
1-pyrroline-5-carboxylate reductase | NADP + L-Proline ⇌ 1-Pyrroline-5-carboxylate + NADPH + 2 H+ | cytosol | 1.5.1.2 | gvg:HMPREF0421_20704 | -
1-pyrroline-5-carboxylate reductase | NAD + L-Proline ⇌ NADH + 2 H+ + 1-Pyrroline-5-carboxylate | cytosol | 1.5.1.2 | gvg:HMPREF0421_20704 | -
HPROa | trans-4-Hydroxy-L-proline + NAD ⇌ 3-Hydroxy-L-1-pyrroline-5-carboxylate + NADH + 2 H+ | cytosol | 1.5.1.2 | gvg:HMPREF0421_20704 | -
L-hydroxyproline dehydrogenase (NADP) | NADP + trans-4-Hydroxy-L-proline ⇌ NADPH + 2 H+ + 3-Hydroxy-L-1-pyrroline-5-carboxylate | cytosol | 1.5.1.2 | gvg:HMPREF0421_20704 | -
Carbamoyl-phosphate:L-ornithine carbamoyltransferase | Ornithine + Carbamoylphosphate → Phosphate + H+ + Citrulline | cytosol | 2.1.3.3 | - | -